metaCycRxns (SysBioChalmers/RAVEN): L-lysine fermentation to acetate and butanoate
Organism: an organism or community that the file does not name
10 reactions.

1. L-Lysine 2,3-aminomutase, EC 5.4.3.2
   L-Lysine -> L-beta-Lysine

2. (3S)-3,6-diaminohexanoate 5,6-aminomutase, EC 5.4.3.3
   L-beta-Lysine <-> (3S,5S)-3,5-diaminocaproate

3. L-3,5-diaminohexanoate dehydrogenase, EC 1.4.1.11
   (3S,5S)-3,5-diaminocaproate + NAD + H2O -> NH3 + (S)-5-Amino-3-oxohexanoate + NADH + H+

4. R125-RXN, EC 2.3.1.247
   Acetyl-CoA + (S)-5-Amino-3-oxohexanoate <-> Acetoacetate + 3-Aminobutanoyl-CoA

5. Butanoyl-CoA:acetoacetate CoA-transferase, EC 2.8.3.9
   Acetoacetate + Butyryl-CoA <-> Acetoacetyl-CoA + Butyrate

6. Acetyl-CoA:acetyl-CoA C-acetyltransferase, EC 2.3.1.16, 2.3.1.9
   2 Acetyl-CoA <-> Acetoacetyl-CoA + CoA

7. 3-aminobutyryl-CoA ammonia-lyase, EC 4.3.1.14
   3-Aminobutanoyl-CoA -> NH3 + Crotonyl-CoA

8. 3-hydroxyacyl CoA reductase, EC 1.3.8.1
   Butyryl-CoA + ETF-Oxidized + H+ <-> Crotonyl-CoA + ETF-Reduced
   Evidence: PMID 13130521, 13319294, 13130522, 7601336

9. ATP:acetate phosphotransferase, EC 2.7.2.15, 2.7.2.1
   Acetate + ATP <-> Acetylphosphate + ADP

10. Acetyl-CoA:orthophosphate acetyltransferase, EC 2.3.1.8
   Acetyl-CoA + Phosphate <-> Acetylphosphate + CoA